Reactions with no subsystem in Maribacter sp. (strain HTCC2170 / KCCM 42371) (part 2 of 6)
Subsystem of Path2Models BMID000000141001, a genome-scale metabolic model of Maribacter sp. (strain HTCC2170 / KCCM 42371). It holds 818 reactions and 454 genes.

121. MNXR63990_i, EC 2.8.1.8
   2 5'-deoxyadenosine + 2 L-methionine zwitterion + a [lipoyl-carrier protein] N6-lipoyl-L-lysine <=> 2 S-adenosyl-L-methionine + a [lipoyl-carrier protein] N6-octanoyl-L-lysine + 2 hydrogen sulfide  (intracellular)
   Genes: MetaCyc_GH3X_81_MONOMER

122. MNXR63989_i, EC 2.3.1.181
   an octanoyl-[acp] + lipoylprotein <=> a [lipoyl-carrier protein] N6-octanoyl-L-lysine + holo-[acyl-carrier protein]  (intracellular)
   Genes: MetaCyc_GH3X_2053_MONOMER

123. MNXR63877_i
   ATP + octanoate + lipoylprotein <=> diphosphate(3-) + AMP + a [lipoyl-carrier protein] N6-octanoyl-L-lysine  (intracellular)

124. Deoxynucleoside triphosphate:DNA deoxynucleotidyltransferase, EC 2.7.7.31, 2.7.7.49, 2.7.7.7
   2'-deoxyribonucleoside triphosphate + DNA <=> diphosphate(3-) + DNA  (intracellular)
   Genes: MetaCyc_GH3X_706_MONOMER or MetaCyc_GH3X_907_MONOMER or MetaCyc_GH3X_1069_MONOMER or MetaCyc_GH3X_1094_MONOMER or MetaCyc_GH3X_1095_MONOMER or MetaCyc_GH3X_1446_MONOMER or MetaCyc_GH3X_1586_MONOMER or MetaCyc_GH3X_2206_MONOMER or MetaCyc_GH3X_2290_MONOMER or MetaCyc_GH3X_2899_MONOMER or MetaCyc_GH3X_3426_MONOMER

125. MNXR61738_i, EC 3.2.2.21
   DNA + an alkylated nucleobase <=> an alkylated DNA + H2O  (intracellular)
   Genes: MetaCyc_GH3X_1791_MONOMER

126. MNXR61938_i, EC 6.5.1.2
   DNA + NAD(+) + (deoxynucleotides)(m) <=> AMP + beta-nicotinamide D-ribonucleotide + (deoxynucleotides)(m)  (intracellular)
   Genes: MetaCyc_GH3X_2921_MONOMER

127. MNXR61937_i, EC 6.5.1.1
   diphosphate(3-) + AMP + deoxyribonucleotide <=> deoxyribonucleotide + ATP + (deoxynucleotides)(m)  (intracellular)
   Genes: MetaCyc_GH3X_2921_MONOMER

128. MNXR37948_i, EC 3.1.11.-
   DNA <=> a nucleoside monophosphate  (intracellular)
   Genes: MetaCyc_GH3X_1095_MONOMER or MetaCyc_GH3X_1586_MONOMER

129. MNXR37998_i, EC 3.1.13.1
   a tRNA precursor with a 5' extension and a long 3' trailer <=> a tRNA precursor with a 5' extension and a short 3' extension + a nucleoside monophosphate  (intracellular)
   Genes: MetaCyc_GH3X_1752_MONOMER or MetaCyc_GH3X_3281_MONOMER

130. MNXR24313_i, EC 3.1.26.12
   a polycistronic tRNA precursor <=> a tRNA precursor with a 5' extension and a short 3' extension + a polycistronic tRNA precursor  (intracellular)
   Genes: MetaCyc_GH3X_1752_MONOMER or MetaCyc_GH3X_3281_MONOMER

131. MNXR19665_i, EC 3.1.26.5
   a tRNA precursor with a 5' extension and a short 3' extension <=> a single-stranded RNA + a tRNA precursor with a short 3' extension  (intracellular)
   Genes: MetaCyc_GH3X_1487_MONOMER or MetaCyc_GH3X_1752_MONOMER or MetaCyc_GH3X_3281_MONOMER

132. MNXR19663_i, EC 3.1.26.3
   RNase III mRNA processing substrate <=> RNase III processing product mRNA + 2 a single-stranded RNA  (intracellular)
   Genes: MetaCyc_GH3X_1579_MONOMER or MetaCyc_GH3X_1752_MONOMER or MetaCyc_GH3X_3281_MONOMER

133. MNXR24321_i, EC 3.1.26.12
   RNase E mRNA processing substrate <=> RNase E processing product mRNA + a single-stranded RNA  (intracellular)
   Genes: MetaCyc_GH3X_1752_MONOMER or MetaCyc_GH3X_3281_MONOMER

134. MNXR19661_i, EC 3.1.26.12
   RNase E degradation substrate mRNA <=> a single-stranded RNA  (intracellular)
   Genes: MetaCyc_GH3X_1752_MONOMER or MetaCyc_GH3X_3281_MONOMER

135. MNXR24322_i, EC 3.1.26.12
   5S rRNA + 2 a single-stranded RNA <=> 9S rRNA  (intracellular)
   Genes: MetaCyc_GH3X_1752_MONOMER or MetaCyc_GH3X_3281_MONOMER

136. MNXR24308_i, EC 3.1.26.5
   a tRNA precursor with a 5' extension <=> a single-stranded RNA + an uncharged tRNA  (intracellular)
   Genes: MetaCyc_GH3X_1487_MONOMER or MetaCyc_GH3X_1752_MONOMER or MetaCyc_GH3X_3281_MONOMER

137. MNXR24323_i, EC 3.1.26.12
   RNase G degradation substrate mRNA <=> 2 a single-stranded RNA  (intracellular)
   Genes: MetaCyc_GH3X_1752_MONOMER or MetaCyc_GH3X_3281_MONOMER

138. MNXR38002_i, EC 3.1.13.5
   a tRNA precursor with a short 3' extension <=> an uncharged tRNA + a nucleoside monophosphate  (intracellular)

139. MNXR38000_i, EC 2.7.7.56
   ribonucleoside diphosphate + an uncharged tRNA <=> a tRNA precursor with a short 3' extension + phosphate  (intracellular)

140. MNXR36848_i, EC 3.1.13.1
   a nucleoside monophosphate <=> RNase II degradation substrate mRNA  (intracellular)
   Genes: MetaCyc_GH3X_1752_MONOMER or MetaCyc_GH3X_3281_MONOMER

141. 5'-ribonucleotide phosphohydrolase, EC 3.1.3.31, 3.1.3.5
   H2O + a nucleoside monophosphate <=> ribonucleoside + phosphate  (intracellular)
   Genes: MetaCyc_GH3X_2916_MONOMER or MetaCyc_GH3X_2917_MONOMER

142. MNXR61655_i, EC 3.1.26.4
   H2O + a RNA-DNA hybrid <=> DNA + a nucleoside monophosphate  (intracellular)
   Genes: MetaCyc_GH3X_2055_MONOMER or MetaCyc_GH3X_2056_MONOMER

143. MNXR38001_i, EC 3.1.13.5
   a tRNA precursor with a 5' extension and a short 3' extension <=> a tRNA precursor with a 5' extension + a nucleoside monophosphate  (intracellular)

144. MNXR37999_i, EC 2.7.7.56
   ribonucleoside diphosphate + a tRNA precursor with a 5' extension <=> a tRNA precursor with a 5' extension and a short 3' extension + phosphate  (intracellular)

145. MNXR37944_i, EC 3.1.13.1
   a tRNA precursor with a 5' extension and a long 3' trailer <=> a tRNA precursor with a 5' extension + a nucleoside monophosphate  (intracellular)
   Genes: MetaCyc_GH3X_3281_MONOMER

146. MNXR24306_i, EC 3.1.26.12
   a polycistronic tRNA precursor <=> a polycistronic tRNA precursor + a tRNA precursor with a 5' extension and a long 3' trailer  (intracellular)
   Genes: MetaCyc_GH3X_1752_MONOMER or MetaCyc_GH3X_3281_MONOMER

147. geranylgeranyl-diphosphate:geranylgeranyl-diphosphate geranylgeranyltransferase, EC 2.5.1.-, 2.5.1.99
   2 Geranylgeranyl diphosphate <=> 2 diphosphate(3-) + all-trans-phytoene  (intracellular)
   Genes: MetaCyc_GH3X_1786_MONOMER

148. MNXR62927_i, EC 2.5.1.32
   2 trans,trans,cis-Geranylgeranyl diphosphate <=> 2 diphosphate(3-) + 15-cis-phytoene  (intracellular)
   Genes: MetaCyc_GH3X_1786_MONOMER

149. MNXR22014_i, EC 1.3.5.5
   plastoquinol-9 + 15,9'-di-cis-phytofluene <=> plastoquinone-9 + 15-cis-phytoene  (intracellular)
   Genes: MetaCyc_GH3X_1785_MONOMER

150. MNXR22015_i, EC 1.3.5.5
   plastoquinol-9 + 9,9',15-tri-cis-zeta-carotene <=> plastoquinone-9 + 15,9'-di-cis-phytofluene  (intracellular)
   Genes: MetaCyc_GH3X_1785_MONOMER

151. MNXR21412_i, EC 1.3.5.5
   2 plastoquinol-9 + 9,9',15-tri-cis-zeta-carotene <=> 2 plastoquinone-9 + 15-cis-phytoene  (intracellular)
   Genes: MetaCyc_GH3X_1785_MONOMER

152. MNXR63733_i, EC 2.5.1.74
   H(+) + diphosphate(3-) + CO(2) + demethylmenaquinol-11 <=> H(+) + all-trans-undecaprenyl diphosphate(3-) + 1,4-dihydroxy-2-naphthoate  (intracellular)

153. MNXR63708_i, EC 2.5.1.74
   H(+) + all-trans-Heptaprenyl diphosphate + 1,4-dihydroxy-2-naphthoate <=> diphosphate(3-) + CO(2) + demethylmenaquinol-7  (intracellular)

154. MNXR62488_i, EC 2.1.1.163
   H(+) + menaquinol-7 + S-adenosyl-L-homocysteine <=> S-adenosyl-L-methionine + demethylmenaquinol-7  (intracellular)
   Genes: MetaCyc_GH3X_1058_MONOMER

155. MNXR57541_i, EC 2.1.1.221
   H(+) + S-adenosyl-L-homocysteine + N1-methylguanine9 in tRNA <=> guanine9 in tRNA + S-adenosyl-L-methionine  (intracellular)
   Genes: MetaCyc_GH3X_2941_MONOMER

156. MNXR57540_i, EC 2.1.1.228
   H(+) + S-adenosyl-L-homocysteine + N1-methylguanine37 in tRNA <=> guanine37 in tRNA + S-adenosyl-L-methionine  (intracellular)
   Genes: MetaCyc_GH3X_2941_MONOMER

157. MNXR37816_i, EC 2.1.1.131
   H(+) + S-adenosyl-L-methionine + cobalt-precorrin-3 <=> S-adenosyl-L-homocysteine + cobalt-precorrin-4  (intracellular)
   Genes: MetaCyc_GH3X_2932_MONOMER

158. MNXR23710_i, EC 2.1.1.163
   H(+) + S-adenosyl-L-homocysteine + menaquinol-6 <=> S-adenosyl-L-methionine + demethylmenaquinol-6  (intracellular)
   Genes: MetaCyc_GH3X_1058_MONOMER

159. MNXR57578_i, EC 4.1.99.19
   2 H(+) + 2-iminoacetate + 5'-deoxyadenosine + L-methionine zwitterion + 4-methylphenol + an oxidized electron acceptor <=> S-adenosyl-L-methionine + AH2 + L-tyrosine zwitterion  (intracellular)

160. donor:hydrogen-peroxide oxidoreductase, EC 1.11.1.16, 1.11.1.21, 1.11.1.7
   2 H2O + an oxidized electron acceptor <=> hydrogen peroxide + AH2  (intracellular)
   Genes: MetaCyc_GH3X_1708_MONOMER

161. MNXR62673_i, EC 1.3.99.-
   3-oxochol-4-en-24-oyl-CoA + an oxidized electron acceptor <=> 3-oxochol-4,22-dien-24-oyl-CoA + AH2  (intracellular)

162. MNXR22323_i, EC 4.2.1.-
   3-oxochol-4,22-dien-24-oyl-CoA + H2O <=> 22-hydroxy-3-oxochol-4-en-24-oyl-CoA  (intracellular)

163. MNXR22324_i, EC 1.1.1.35
   H(+) + NADH(2-) + 3,22-dioxochol-4-en-24-oyl-CoA <=> NAD(+) + 22-hydroxy-3-oxochol-4-en-24-oyl-CoA  (intracellular)
   Genes: MetaCyc_GH3X_2896_MONOMER

164. MNXR23378_i, EC 1.8.1.4
   H(+) + NADH(2-) + a [glycine-cleavage complex H protein] N6-lipoyl-L-lysine <=> a [glycine-cleavage complex H protein] N6-dihydrolipoyl-L-lysine + NAD(+)  (intracellular)
   Genes: MetaCyc_GH3X_3308_MONOMER

165. MNXR20390_i, EC 2.1.2.10
   a [glycine-cleavage complex H protein] N6-aminomethyldihydrolipoyl-L-lysine + (6S)-5,6,7,8-tetrahydrofolate <=> a [glycine-cleavage complex H protein] N6-dihydrolipoyl-L-lysine + NH4(+) + (6R)-5,10-methylenetetrahydrofolate  (intracellular)
   Genes: MetaCyc_GH3X_3262_MONOMER

166. Cystathionine L-homocysteine-lyase (deaminating), EC 4.4.1.8
   H2O + cystathionine <=> homocysteine zwitterion + NH4(+) + pyruvate  (intracellular)
   Genes: FB2170_07025 or FB2170_10581

167. R07641, EC 6.3.4.16, 6.3.5.5
   2 H(+) + carbamoyl phosphate(2-) + 2 ADP + phosphate <=> NH4(+) + 2 ATP + bicarbonate  (intracellular)
   Genes: MetaCyc_GH3X_752_MONOMER or MetaCyc_GH3X_2998_MONOMER

168. MNXR6776_i, EC 4.1.1.31
   oxaloacetate + phosphate <=> bicarbonate + phosphoenolpyruvate  (intracellular)
   Genes: MetaCyc_GH3X_45_MONOMER

169. MNXR22361_i, EC 6.4.1.-
   H(+) + 3-oxo-24-(isopropanoyl)-cholest-4,24-dien-26-oyl-CoA + ADP + phosphate <=> 3-oxo-24-ethyl-cholest-4,24-dien-26-oyl-CoA + ATP + bicarbonate  (intracellular)

170. MNXR62687_i, EC 1.3.99.-
   3-oxo-24-ethyl-cholest-4,24-dien-26-oyl-CoA + AH2 <=> 3-oxo-24-ethyl-cholest-4-en-26-oyl-CoA + an oxidized electron acceptor  (intracellular)

171. MNXR22363_i, EC 6.2.1.-
   2 H(+) + 3-oxo-24-ethyl-cholest-4-en-26-oate + CoA + ATP <=> 3-oxo-24-ethyl-cholest-4-en-26-oyl-CoA + diphosphate(3-) + AMP  (intracellular)

172. MNXR62135_i, EC 2.9.1.2
   selenophosphate + O-phospho-L-seryl-tRNA(Sec) <=> diphosphate(3-) + H2O + L-selenocysteinyl-tRNA(Sec)  (intracellular)
   Genes: MetaCyc_GH3X_1183_MONOMER

173. MNXR63732_i, EC 2.5.1.74
   H(+) + diphosphate(3-) + CO(2) + demethylmenaquinol-10 <=> H(+) + all-trans-decaprenyl diphosphate + 1,4-dihydroxy-2-naphthoate  (intracellular)

174. MNXR55224_i, EC 2.5.1.74
   H(+) + 1,4-dihydroxy-2-naphthoate + all-trans-Octaprenyl diphosphate <=> diphosphate(3-) + CO(2) + 2-demethylmenaquinol-8  (intracellular)
   Genes: MetaCyc_GH3X_2813_MONOMER

175. MNXR710_i, EC 2.1.1.163
   H(+) + S-adenosyl-L-homocysteine + menaquinol-8 <=> S-adenosyl-L-methionine + 2-demethylmenaquinol-8  (intracellular)
   Genes: MetaCyc_GH3X_133_MONOMER or MetaCyc_GH3X_1058_MONOMER

176. MNXR52141_i, EC 2.1.1.-, 2.1.1.163
   S-adenosyl-L-homocysteine + a menaquinone <=> a demethylmenaquinone + S-adenosyl-L-methionine  (intracellular)
   Genes: MetaCyc_GH3X_1058_MONOMER

177. MNXR23773_i, EC 2.1.1.163
   H(+) + menaquinol-10 + S-adenosyl-L-homocysteine <=> S-adenosyl-L-methionine + demethylmenaquinol-10  (intracellular)
   Genes: MetaCyc_GH3X_1058_MONOMER

178. MNXR23702_i, EC 2.1.1.163
   H(+) + menaquinol-9 + S-adenosyl-L-homocysteine <=> S-adenosyl-L-methionine + demethylmenaquinol-9  (intracellular)
   Genes: MetaCyc_GH3X_1058_MONOMER

179. MNXR23774_i, EC 2.1.1.163
   H(+) + menaquinol-11 + S-adenosyl-L-homocysteine <=> S-adenosyl-L-methionine + demethylmenaquinol-11  (intracellular)
   Genes: MetaCyc_GH3X_1058_MONOMER

180. MNXR23778_i, EC 2.1.1.163
   H(+) + menaquinol-13 + S-adenosyl-L-homocysteine <=> S-adenosyl-L-methionine + demethylmenaquinol-13  (intracellular)
   Genes: MetaCyc_GH3X_1058_MONOMER

181. MNXR23775_i, EC 2.1.1.163
   H(+) + menaquinol-12 + S-adenosyl-L-homocysteine <=> S-adenosyl-L-methionine + demethylmenaquinol-12  (intracellular)
   Genes: MetaCyc_GH3X_1058_MONOMER

182. MNXR23690_i, EC 2.1.1.163
   H(+) + menaquinone-7 + S-adenosyl-L-homocysteine <=> demethylmenaquinone-7 + S-adenosyl-L-methionine  (intracellular)

183. S-adenosyl-L-methionine:fluoride adenosyltransferase, EC 2.5.1.63
   5'-deoxy-5'-fluoroadenosine + L-methionine zwitterion <=> S-adenosyl-L-methionine + fluoride  (intracellular)

184. MNXR49698_i, EC 2.1.1.-
   S-adenosyl-L-homocysteine + a methylated methyl acceptor <=> S-adenosyl-L-methionine + a demethylated methyl acceptor  (intracellular)

185. MNXR24277_i
   S-adenosyl-L-homocysteine + a methylated ribosomal protein L11 <=> S-adenosyl-L-methionine + a non-methylated ribosomal protein L11  (intracellular)
   Genes: MetaCyc_GH3X_602_MONOMER or MetaCyc_GH3X_603_MONOMER

186. MNXR49860_i, EC 2.8.1.-
   H(+) + S-adenosyl-L-homocysteine + 5'-deoxyadenosine + L-methionine zwitterion + an unsulfurated sulfur acceptor + 2-methylthio-N-6-isopentyl adenosine-37 tRNA <=> 2 S-adenosyl-L-methionine + N-6-isopentyl adenosine-37 tRNA + S-sulfanyl-[acceptor]  (intracellular)
   Genes: MetaCyc_GH3X_1982_MONOMER

187. MNXR49618_i
   an L-cysteine desulfurase + S-sulfanyl-[acceptor] <=> an [L-cysteine desulfurase]-S-sulfanyl-L-cysteine + a sulfur acceptor  (intracellular)
   Genes: MetaCyc_GH3X_2093_MONOMER

188. MNXR22265_i
   AMP + an L-cysteine desulfurase + a thiocarboxy-adenylated-[ThiS-Protein] <=> an [L-cysteine desulfurase]-S-sulfanyl-L-cysteine + a carboxy-adenylated-[ThiS sulfur-carrier protein]  (intracellular)

189. MNXR24160_i, EC 2.8.1.7
   L-cysteine zwitterion + an L-cysteine desulfurase <=> L-alanine zwitterion + an [L-cysteine desulfurase]-S-sulfanyl-L-cysteine  (intracellular)
   Genes: MetaCyc_GH3X_2093_MONOMER

190. MNXR49832_i, EC 2.8.1.7
   L-cysteine zwitterion + a [ThiI sulfur-carrier protein]-L-cysteine <=> a [ThiI sulfur-carrier protein]-S-sulfanylcysteine + L-alanine zwitterion  (intracellular)
   Genes: MetaCyc_GH3X_2093_MONOMER

191. MNXR24016_i
   a ThiI sulfur-carrier protein + AMP + a thiocarboxy-adenylated-[ThiS-Protein] <=> a [ThiI sulfur-carrier protein]-S-sulfanylcysteine + a carboxy-adenylated-[ThiS sulfur-carrier protein]  (intracellular)

192. MNXR62633_i, EC 2.8.1.7
   H(+) + L-cysteine zwitterion + a sulfur acceptor <=> L-alanine zwitterion + S-sulfanyl-[acceptor]  (intracellular)
   Genes: MetaCyc_GH3X_2093_MONOMER

193. MNXR37414_i, EC 2.3.1.47
   H(+) + a pimelyl-[acp] + L-alanine zwitterion <=> 8-amino-7-oxononanoic acid zwitterion + CO(2) + holo-[acyl-carrier protein]  (intracellular)
   Genes: MetaCyc_GH3X_2779_MONOMER or MetaCyc_GH3X_3114_MONOMER

194. MNXR64018_i, EC 2.3.1.41
   a cis-delta19-C38:1-[acp] + a malonyl-[acp] <=> a cis-delta21-3-oxo-C40:1-[acp] + CO(2) + holo-[acyl-carrier protein]  (intracellular)
   Genes: MetaCyc_GH3X_816_MONOMER or MetaCyc_GH3X_1518_MONOMER or MetaCyc_GH3X_3433_MONOMER

195. MNXR61508_i, EC 2.3.1.41
   CO(2) + a 3-oxoacyl-[acp] + holo-[acyl-carrier protein] <=> a malonyl-[acp] + acyl-[acyl-carrier protein]  (intracellular)
   Genes: MetaCyc_GH3X_816_MONOMER or MetaCyc_GH3X_1518_MONOMER or MetaCyc_GH3X_3433_MONOMER

196. MNXR37882_i, EC 2.3.1.41
   CO(2) + a 3-oxo-decanoyl-[acp] + holo-[acyl-carrier protein] <=> an octanoyl-[acp] + a malonyl-[acp]  (intracellular)

197. MNXR63794_i, EC 2.3.1.41
   H(+) + an octanoyl-[acp] + malonyl-CoA <=> CoA + CO(2) + a 3-oxo-decanoyl-[acp]  (intracellular)
   Genes: MetaCyc_GH3X_816_MONOMER or MetaCyc_GH3X_1518_MONOMER or MetaCyc_GH3X_3433_MONOMER

198. MNXR23871_i, EC 1.1.1.100
   H(+) + NADPH + a 3-oxo-decanoyl-[acp] <=> NADP(+) + an (R)-3-hydroxydecanoyl-[acp]  (intracellular)
   Genes: MetaCyc_GH3X_2430_MONOMER or MetaCyc_GH3X_2807_MONOMER or MetaCyc_GH3X_3169_MONOMER or MetaCyc_GH3X_3173_MONOMER

199. MNXR20342_i, EC 4.2.1.59
   H2O + a trans-Δ2-decenoyl-[acp] <=> an (R)-3-hydroxydecanoyl-[acp]  (intracellular)

200. MNXR23892_i, EC 1.1.1.100
   H(+) + a 3-oxo-cis-vaccenoyl-[acp] + NADPH <=> a (R)-3-hydroxy-cis-vaccenoyl-[acp] + NADP(+)  (intracellular)
   Genes: MetaCyc_GH3X_2430_MONOMER or MetaCyc_GH3X_2807_MONOMER or MetaCyc_GH3X_3169_MONOMER or MetaCyc_GH3X_3173_MONOMER

201. MNXR23893_i, EC 4.2.1.59
   a (R)-3-hydroxy-cis-vaccenoyl-[acp] <=> a cis-vaccen-2-enoyl-[acp] + H2O  (intracellular)

202. MNXR23894_i
   H(+) + a cis-vaccen-2-enoyl-[acp] + NADPH <=> a cis-vaccenoyl-[acp] + NADP(+)  (intracellular)

203. MNXR37890_i, EC 3.1.2.14
   H(+) + cis-vaccenate + holo-[acyl-carrier protein] <=> a cis-vaccenoyl-[acp] + H2O  (intracellular)

204. MNXR20965_i, EC 1.1.1.100
   H(+) + a 3-oxo-cis-Δ7-tetradecenoyl-[acp] + NADPH <=> a 3R-hydroxy cis Δ7-tetradecenoyl-[acp] + NADP(+)  (intracellular)
   Genes: MetaCyc_GH3X_2430_MONOMER or MetaCyc_GH3X_2807_MONOMER or MetaCyc_GH3X_3169_MONOMER or MetaCyc_GH3X_3173_MONOMER

205. MNXR20966_i, EC 4.2.1.59
   a 3R-hydroxy cis Δ7-tetradecenoyl-[acp] <=> a trans-Δ3-cis-Δ7-tetradecenoyl-[acp] + H2O  (intracellular)

206. MNXR64085_i, EC 1.1.1.100
   H(+) + a cis,cis-delta11,29-3-oxo-C48:2-[acp] + NADPH <=> a cis,cis-delta11,29-3-hydroxy C48:2-[acp] + NADP(+)  (intracellular)
   Genes: MetaCyc_GH3X_2430_MONOMER or MetaCyc_GH3X_2807_MONOMER or MetaCyc_GH3X_3169_MONOMER or MetaCyc_GH3X_3173_MONOMER

207. MNXR64074_i, EC 1.1.1.100
   H(+) + a cis,cis-delta21,39-3-oxo-C58:2-[acp] + NADPH <=> a cis,cis-delta21,39-3-hydroxyC58:2-[acp] + NADP(+)  (intracellular)
   Genes: MetaCyc_GH3X_2430_MONOMER or MetaCyc_GH3X_2807_MONOMER or MetaCyc_GH3X_3169_MONOMER or MetaCyc_GH3X_3173_MONOMER

208. MNXR64040_i, EC 1.1.1.100
   H(+) + a cis,cis-delta7,19-3-oxo-C38:2-[acp] + NADPH <=> a cis,cis-delta7,19-3-hydroxyC38:2-[acp] + NADP(+)  (intracellular)
   Genes: MetaCyc_GH3X_2430_MONOMER or MetaCyc_GH3X_2807_MONOMER or MetaCyc_GH3X_3169_MONOMER or MetaCyc_GH3X_3173_MONOMER

209. MNXR21510_i, EC 1.1.1.100
   H(+) + a 3-oxo-pimelyl-[acp] methyl ester + NADPH <=> a 3R-hydroxypimelyl-[acp] methyl ester + NADP(+)  (intracellular)
   Genes: MetaCyc_GH3X_2430_MONOMER or MetaCyc_GH3X_2807_MONOMER or MetaCyc_GH3X_3169_MONOMER or MetaCyc_GH3X_3173_MONOMER

210. MNXR21511_i, EC 4.2.1.59
   a 3R-hydroxypimelyl-[acp] methyl ester <=> an enoylpimelyl-[acp] methyl ester + H2O  (intracellular)

211. MNXR21512_i, EC 1.3.1.10
   H(+) + an enoylpimelyl-[acp] methyl ester + NADPH <=> a pimelyl-[acp] methyl ester + NADP(+)  (intracellular)

212. MNXR21513_i, EC 3.1.1.85
   H(+) + a pimelyl-[acp] + methanol <=> a pimelyl-[acp] methyl ester + H2O  (intracellular)

213. MNXR64091_i, EC 1.1.1.100
   H(+) + a cis,cis-delta19,31-3-oxo-C50:2-[acp] + NADPH <=> a cis,cis-delta19,31-3-hydroxyC50:2-[acp] + NADP(+)  (intracellular)
   Genes: MetaCyc_GH3X_2430_MONOMER or MetaCyc_GH3X_2807_MONOMER or MetaCyc_GH3X_3169_MONOMER or MetaCyc_GH3X_3173_MONOMER

214. MNXR24442_i, EC 1.1.1.100
   NADPH + a 3-oxo-behenoyl-[acp] <=> NADP(+) + a (R)-3-hydroxybehenoyl-[acp]  (intracellular)
   Genes: MetaCyc_GH3X_2430_MONOMER or MetaCyc_GH3X_2807_MONOMER or MetaCyc_GH3X_3169_MONOMER or MetaCyc_GH3X_3173_MONOMER

215. MNXR64024_i, EC 1.1.1.100
   H(+) + a cis,cis-delta5,23-3-oxo-C42:2-[acp] + NADPH <=> a cis,cis-delta5,23-3-hydroxyC42:2-[acp] + NADP(+)  (intracellular)
   Genes: MetaCyc_GH3X_2430_MONOMER or MetaCyc_GH3X_2807_MONOMER or MetaCyc_GH3X_3169_MONOMER or MetaCyc_GH3X_3173_MONOMER

216. MNXR64017_i, EC 1.1.1.100
   H(+) + a cis,cis-delta15,33-3-oxo-C52:2-[acp] + NADPH <=> a cis,cis-delta15,33-3-hydroxy C52:2-[acp] + NADP(+)  (intracellular)
   Genes: MetaCyc_GH3X_2430_MONOMER or MetaCyc_GH3X_2807_MONOMER or MetaCyc_GH3X_3169_MONOMER or MetaCyc_GH3X_3173_MONOMER

217. MNXR64080_i, EC 1.1.1.100
   H(+) + a cis-delta5-3-oxo-C24:1-[acp] + NADPH <=> a cis-delta5-3-hydroxyC24:1-[acp] + NADP(+)  (intracellular)
   Genes: MetaCyc_GH3X_2430_MONOMER or MetaCyc_GH3X_2807_MONOMER or MetaCyc_GH3X_3169_MONOMER or MetaCyc_GH3X_3173_MONOMER

218. MNXR64056_i, EC 1.1.1.100
   H(+) + a cis,cis-delta7,25-3-oxo-C44:2-[acp] + NADPH <=> a cis,cis-delta7,25-3-hydroxyC44:2-[acp] + NADP(+)  (intracellular)
   Genes: MetaCyc_GH3X_2430_MONOMER or MetaCyc_GH3X_2807_MONOMER or MetaCyc_GH3X_3169_MONOMER or MetaCyc_GH3X_3173_MONOMER

219. MNXR62742_i, EC 1.1.1.100
   H(+) + NADPH + a 3-oxo-docosapentaenoyl [acp] <=> NADP(+) + 3R-hydroxy-docosapentaenoyl [acp]  (intracellular)
   Genes: MetaCyc_GH3X_2430_MONOMER or MetaCyc_GH3X_2807_MONOMER or MetaCyc_GH3X_3169_MONOMER or MetaCyc_GH3X_3173_MONOMER

220. MNXR20969_i, EC 1.1.1.100
   H(+) + a 3-oxo-cis-Δ9-hexadecenoyl-[acp] + NADPH <=> a 3R-hydroxy cis Δ9-hexadecenoyl-[acp] + NADP(+)  (intracellular)
   Genes: MetaCyc_GH3X_2430_MONOMER or MetaCyc_GH3X_2807_MONOMER or MetaCyc_GH3X_3169_MONOMER or MetaCyc_GH3X_3173_MONOMER

221. MNXR20970_i, EC 4.2.1.59
   a 3R-hydroxy cis Δ9-hexadecenoyl-[acp] <=> a trans-Δ3-cis-Δ9-hexadecenoyl-[acp] + H2O  (intracellular)

222. MNXR20971_i, EC 1.3.1.10
   H(+) + a trans-Δ3-cis-Δ9-hexadecenoyl-[acp] + NADPH <=> NADP(+) + a palmitoleoyl-[acp]  (intracellular)

223. MNXR37888_i, EC 3.1.2.14
   H2O + a palmitoleoyl-[acp] <=> H(+) + holo-[acyl-carrier protein] + palmitoleate  (intracellular)

224. MNXR37881_i, EC 2.3.1.41
   CO(2) + a 3-oxo-octanoyl-[acp] + holo-[acyl-carrier protein] <=> a malonyl-[acp] + a hexanoyl-[acp]  (intracellular)

225. MNXR24531_i, EC 2.3.1.41
   CoA + CO(2) + a 3-oxo-behenoyl-[acp] <=> icosanoyl-CoA(4-) + a malonyl-[acp]  (intracellular)
   Genes: MetaCyc_GH3X_816_MONOMER or MetaCyc_GH3X_1518_MONOMER or MetaCyc_GH3X_3433_MONOMER

226. MNXR37884_i, EC 2.3.1.41
   CO(2) + a 3-oxo-myristoyl-[acp] + holo-[acyl-carrier protein] <=> a dodecanoyl-[acp] + a malonyl-[acp]  (intracellular)

227. MNXR64038_i, EC 2.3.1.41
   a cis-docos-3-enoyl-[acp] + a malonyl-[acp] <=> a cis-delta5-3-oxo-C24:1-[acp] + CO(2) + holo-[acyl-carrier protein]  (intracellular)

228. MNXR64047_i, EC 2.3.1.41
   a cis-delta13-C32:1-[acp] + a malonyl-[acp] <=> a cis-delta15-3-oxo-C34:1-[acp] + CO(2) + holo-[acyl-carrier protein]  (intracellular)

229. MNXR64051_i, EC 1.1.1.100
   H(+) + a cis-delta15-3-oxo-C34:1-[acp] + NADPH <=> a cis-delta15-3-hydroxyC34:1-[acp] + NADP(+)  (intracellular)
   Genes: MetaCyc_GH3X_2430_MONOMER or MetaCyc_GH3X_2807_MONOMER or MetaCyc_GH3X_3169_MONOMER or MetaCyc_GH3X_3173_MONOMER

230. MNXR64086_i, EC 1.1.1.100
   H(+) + a cis-delta17-3-oxo-C36:1-[acp] + NADPH <=> a cis-delta17-3-hydroxyC36:1-[acp] + NADP(+)  (intracellular)
   Genes: MetaCyc_GH3X_2430_MONOMER or MetaCyc_GH3X_2807_MONOMER or MetaCyc_GH3X_3169_MONOMER or MetaCyc_GH3X_3173_MONOMER

231. MNXR62733_i, EC 1.1.1.100
   H(+) + NADPH + 3-oxo-eicosatrienoyl-CoA <=> NADP(+) + 3-hydroxy-eicosatrienoyl-CoA  (intracellular)
   Genes: MetaCyc_GH3X_2430_MONOMER or MetaCyc_GH3X_2807_MONOMER or MetaCyc_GH3X_3169_MONOMER or MetaCyc_GH3X_3173_MONOMER

232. MNXR23861_i, EC 1.1.1.100
   H(+) + NADPH + an acetoacetyl-[acp] <=> NADP(+) + a (R)-3-hydroxybutanoyl-[acp]  (intracellular)
   Genes: MetaCyc_GH3X_2430_MONOMER or MetaCyc_GH3X_2807_MONOMER or MetaCyc_GH3X_3169_MONOMER or MetaCyc_GH3X_3173_MONOMER

233. MNXR20006_i, EC 4.2.1.59
   H2O + a crotonyl-[acp] <=> a (R)-3-hydroxybutanoyl-[acp]  (intracellular)

234. MNXR64075_i, EC 1.1.1.100
   H(+) + a cis,cis-delta11,23-3-oxo-C42:2-[acp] + NADPH <=> a cis,cis-delta11,23-3-hydroxyC42:2-[acp] + NADP(+)  (intracellular)
   Genes: MetaCyc_GH3X_2430_MONOMER or MetaCyc_GH3X_2807_MONOMER or MetaCyc_GH3X_3169_MONOMER or MetaCyc_GH3X_3173_MONOMER

235. MNXR23874_i, EC 1.1.1.100
   H(+) + NADPH + a 3-oxo-dodecanoyl-[acp] <=> a (R)-3-hydroxydodecanoyl-[acp] + NADP(+)  (intracellular)
   Genes: MetaCyc_GH3X_2430_MONOMER or MetaCyc_GH3X_2807_MONOMER or MetaCyc_GH3X_3169_MONOMER or MetaCyc_GH3X_3173_MONOMER

236. MNXR23875_i, EC 4.2.1.59
   H2O + a trans dodec-2-enoyl-[acp] <=> a (R)-3-hydroxydodecanoyl-[acp]  (intracellular)

237. MNXR64058_i, EC 1.1.1.100
   H(+) + a cis,cis-delta5,17-3-oxo-C36:2-[acp] + NADPH <=> a cis,cis-delta5,17-3-hydroxyC36:2[acp] + NADP(+)  (intracellular)
   Genes: MetaCyc_GH3X_2430_MONOMER or MetaCyc_GH3X_2807_MONOMER or MetaCyc_GH3X_3169_MONOMER or MetaCyc_GH3X_3173_MONOMER

238. MNXR64025_i, EC 1.1.1.100
   H(+) + a cis,cis-delta17,35-3-oxo-C54:2-[acp] + NADPH <=> a cis,cis-delta17,35-3-hydroxyC54:2-[acp] + NADP(+)  (intracellular)
   Genes: MetaCyc_GH3X_2430_MONOMER or MetaCyc_GH3X_2807_MONOMER or MetaCyc_GH3X_3169_MONOMER or MetaCyc_GH3X_3173_MONOMER

239. MNXR64037_i, EC 1.1.1.100
   H(+) + a cis,cis-delta9,21-3-oxo-C40:2-[acp] + NADPH <=> a cis,cis-delta9,21-3-hydroxyC40:2-[acp] + NADP(+)  (intracellular)
   Genes: MetaCyc_GH3X_2430_MONOMER or MetaCyc_GH3X_2807_MONOMER or MetaCyc_GH3X_3169_MONOMER or MetaCyc_GH3X_3173_MONOMER

240. MNXR23868_i, EC 1.1.1.100
   H(+) + NADPH + a 3-oxo-octanoyl-[acp] <=> a (R)-3-hydroxyoctanoyl-[acp] + NADP(+)  (intracellular)
   Genes: MetaCyc_GH3X_2430_MONOMER or MetaCyc_GH3X_2807_MONOMER or MetaCyc_GH3X_3169_MONOMER or MetaCyc_GH3X_3173_MONOMER

241. MNXR20007_i, EC 4.2.1.59
   H2O + a trans oct-2-enoyl-[acp] <=> a (R)-3-hydroxyoctanoyl-[acp]  (intracellular)

242. MNXR64011_i, EC 1.1.1.100
   H(+) + a cis,cis-delta13,31-3-oxo-C50:2-[acp] + NADPH <=> a cis,cis-delta13,31-3-hydroxy C50:2-[acp] + NADP(+)  (intracellular)
   Genes: MetaCyc_GH3X_2430_MONOMER or MetaCyc_GH3X_2807_MONOMER or MetaCyc_GH3X_3169_MONOMER or MetaCyc_GH3X_3173_MONOMER

243. RXN-14014
   (S)-2,3,4,5-tetrahydrodipicolinate(2-) + NADP(+) + H2O <=> (4S)-4-hydroxy-2,3,4,5-tetrahydro-(2S)-dipicolinate + NADPH + H(+)  (intracellular)
   Genes: MetaCyc_GH3X_2180_MONOMER

244. MNXR24130_i, EC 1.1.1.100
   H(+) + a 3-oxo-cis-Δ5-dodecenoyl-[acp] + NADPH <=> a 3R-hydroxy cis Δ5-dodecenoyl-[acp] + NADP(+)  (intracellular)
   Genes: MetaCyc_GH3X_2430_MONOMER or MetaCyc_GH3X_2807_MONOMER or MetaCyc_GH3X_3169_MONOMER or MetaCyc_GH3X_3173_MONOMER

245. MNXR24131_i, EC 4.2.1.59
   a trans-Δ3-cis-Δ5-dodecenoyl-[acp] + H2O <=> a 3R-hydroxy cis Δ5-dodecenoyl-[acp]  (intracellular)

246. MNXR23878_i, EC 1.1.1.100
   H(+) + NADPH + a 3-oxo-myristoyl-[acp] <=> NADP(+) + an (3R)-3-hydroxymyristoyl-[acp]  (intracellular)
   Genes: MetaCyc_GH3X_2430_MONOMER or MetaCyc_GH3X_2807_MONOMER or MetaCyc_GH3X_3169_MONOMER or MetaCyc_GH3X_3173_MONOMER